Drug metabolism in Lactobacillus crispatus ST1
Subsystem of AGORA2 Lactobacillus crispatus ST1, a genome-scale metabolic model of Lactobacillus crispatus ST1, version 2.01. It holds 4 reactions and 3 genes.
Reactions are grouped by the subsystem they have in other AGORA2 strains.

- Chloramphenicol + proton + Nicotinamide adenine dinucleotide phosphate - reduced <=> Water + Nicotinamide adenine dinucleotide phosphate + Nitrosochloramphenicol in the cytoplasm. Chloramphenicol Microbiota nitroreduction, encoded by 748671.3.1408.peg or 748671.3.591.peg.
- Clonazepam + 3 proton + 3 Nicotinamide adenine dinucleotide phosphate - reduced <=> 7-Aminoclonazepam + 2 Water + 3 Nicotinamide adenine dinucleotide phosphate in the cytoplasm. Clonazepam Microbiota nitroreduction, encoded by 748671.3.1408.peg or 748671.3.591.peg.
- Water + Lactulose => D-Fructose + D-Galactose in the extracellular. B-Galactosidase (Lactulose), Extracellular, encoded by 748671.3.1387_10.peg.
- 3 proton + 3 Nicotinamide adenine dinucleotide phosphate - reduced + Nitrazepam, Benzalin, Neozepam <=> 7-Amino Nitrozepam + 2 Water + 3 Nicotinamide adenine dinucleotide phosphate in the cytoplasm. Nitrazepam Microbiota nitroreduction, encoded by 748671.3.1408.peg or 748671.3.591.peg.